One subsystem of 1321369.3 (emmamglass/PATHGENN), a genome-scale metabolic model of Staphylococcus aureus Bmb9393: 3 reactions and 4 genes.
The model file names no subsystems; reactions are grouped by the subsystem or pathway that their identifiers have in BiGG, VMH, KEGG or MetaCyc, so a group may be only a fragment of its pathway.
Gene identifiers with a prefix, such as metz:METMT2_0819, appear to be sequence matches in KEGG and can belong to other species.

reaction | equation | compartment | EC | gene rule | PMID
UDP-N-acetylmuramate:L-alanine ligase (ADP-forming) | ATP + L-Alanine + UDP-MurNAc -> UDP-N-acetylmuramoyl-L-alanine + ADP + Phosphate + H+ | cytosol | 6.3.2.8 | metz:METMT2_0819 or suk:SAA6008_01711 | -
UDP-N-acetylmuramoyl-L-alanine:D-glutamate ligase(ADP-forming) | UDP-N-acetylmuramoyl-L-alanine + ATP + D-Glutamate -> UDP-N-acetylmuramoyl-L-alanyl-D-glutamate + ADP + Phosphate + H+ | cytosol | 6.3.2.9 | sau:SA1026 | -
Glutamate Racemase | L-Glutamate <-> D-Glutamate | cytosol | 5.1.1.3 | sau:SA0997 | -

Subsystem: D-Glutamine and D-glutamate metabolism